One subsystem of model_Formicicum_BIT2 (pg42876/Formicicum_project), a genome-scale metabolic model of an organism or community that the file does not name: 4 reactions and 7 genes.
The model file names no subsystems; reactions are grouped by the subsystem or pathway that their identifiers have in BiGG, VMH, KEGG or MetaCyc, so a group may be only a fragment of its pathway.

1. arg__L_c + h2o_c → orn_c + urea_c, EC 3.5.3.1
   L-Arginine + H2O → Ornithine + Urea  (cytosol)
   Genes: EKF86333

2. akg_m + orn_m ⇌ glu5sa_m + glu__L_m, EC 2.6.1.13
   Ornithine + 2-Oxoglutarate ⇌ L-Glutamate + L-Glutamate 5-semialdehyde  (mitochondria)
   Genes: EKF86908 or EKF85663 or EKF85985

3. accoa_m + glu__L_m → acglu_m + coa_m + h_m, EC 2.3.1.1
   Acetyl-CoA + L-Glutamate → CoA + N-Acetyl-L-glutamate + H+  (mitochondria)
   Genes: EKF86501

4. orn_m + cbp_m → h_m + pi_m + citr__L_m, EC 2.1.3.3
   Carbamoyl phosphate + Ornithine → L-Citrulline + H+ + Phosphate  (mitochondria)
   Genes: EKF86955 or EKF86921

Subsystem: Urea cycle/amino group metabolism